Pathway: Alanine, aspartate and glutamate metabolism - Citrobacter sp. CRE-46
KEGG pathway cie00250
Organism: Citrobacter sp. CRE-46 (Prokaryotes > Bacteria > Enterobacteria > Citrobacter)
Derived from the reference map by orthology, which does not show that the pathway is active here.
Class: Metabolism > Amino acid metabolism

## GABA (gamma-Aminobutyrate) shunt (module M00027, partly present)
1. L-Glutamate => 4-Aminobutanoate. Reaction R00261. No gene is listed for this step.
2. 4-Aminobutanoate <=> Succinate semialdehyde. 4-Aminobutanoate + 2-Oxoglutarate <=> Succinate semialdehyde + L-Glutamate (R01648, EC 2.6.1.19). Catalysed by 4-aminobutyrate aminotransferase: AN232_18825; 4-aminobutyrate aminotransferase / (S)-3-amino-2-methylpropionate transaminase / 5-aminovalerate transaminase: AN232_10165.
3. Succinate semialdehyde => Succinate. Succinate semialdehyde + NAD+ + H2O <=> Succinate + NADH + H+ (R00713, EC 1.2.1.16, 1.2.1.24). Catalysed by succinate-semialdehyde dehydrogenase / glutarate-semialdehyde dehydrogenase: AN232_10170; succinate-semialdehyde dehydrogenase: AN232_18115. Alternatively: Succinate semialdehyde + NADP+ + H2O <=> Succinate + NADPH + H+ (R00714, EC 1.2.1.16, 1.2.1.79). Catalysed by succinate-semialdehyde dehydrogenase / glutarate-semialdehyde dehydrogenase: AN232_10170; succinate-semialdehyde dehydrogenase: AN232_18115.

## Further reactions
L-Glutamate <=> Ammonia + 2-Oxoglutarate. L-Glutamate + NAD+ + H2O <=> 2-Oxoglutarate + Ammonia + NADH + H+ (R00243, EC 1.4.1.3). Catalysed by glutamate dehydrogenase (NAD(P)+): AN232_16480.
L-Glutamate <=> Ammonia + 2-Oxoglutarate. L-Glutamate + NADP+ + H2O <=> 2-Oxoglutarate + Ammonia + NADPH + H+ (R00248, EC 1.4.1.13, 1.4.1.3, 1.4.1.4). Catalysed by glutamate dehydrogenase (NAD(P)+): AN232_16480; glutamate dehydrogenase (NADP+): AN232_19455; glutamate synthase (NADPH) large chain: AN232_07165; glutamate synthase (NADPH) small chain: AN232_07160.
L-Glutamine + 2-Oxoglutarate => L-Glutamate. 2 L-Glutamate + NADP+ <=> L-Glutamine + 2-Oxoglutarate + NADPH + H+ (R00114, EC 1.4.1.13). Catalysed by glutamate synthase (NADPH) large chain: AN232_07165; glutamate synthase (NADPH) small chain: AN232_07160.
L-Glutamate => L-Glutamine. ATP + L-Glutamate + Ammonia <=> ADP + Orthophosphate + L-Glutamine (R00253, EC 6.3.1.2). Catalysed by glutamine synthetase: glnA (AN232_03680).
L-Glutamine => Ammonia + L-Glutamate. L-Glutamine + H2O <=> L-Glutamate + Ammonia (R00256, EC 3.5.1.2, 6.3.5.5). Catalysed by glutaminase: AN232_18110, AN232_22725; carbamoyl-phosphate synthase large subunit: carB (AN232_00025), AN232_25200; carbamoyl-phosphate synthase small subunit: AN232_00030.
L-Glutamine => Carbamoyl phosphate. 2 ATP + L-Glutamine + HCO3- + H2O <=> 2 ADP + Orthophosphate + L-Glutamate + Carbamoyl phosphate (R00575, EC 6.3.5.5). Catalysed by carbamoyl-phosphate synthase large subunit: carB, AN232_25200; carbamoyl-phosphate synthase small subunit: AN232_00030.
2-Oxoglutaramate => 2-Oxoglutarate. 2-Oxoglutaramate + H2O <=> 2-Oxoglutarate + Ammonia (R00269, EC 3.5.1.3). Catalysed by omega-amidase: AN232_25320.
L-Glutamine => D-Glucosamine 6-phosphate. L-Glutamine + D-Fructose 6-phosphate <=> L-Glutamate + D-Glucosamine 6-phosphate (R00768, EC 2.6.1.16). Catalysed by glutamine---fructose-6-phosphate transaminase (isomerizing): glmS (AN232_04360).
L-Glutamine => 5-Phosphoribosylamine. 5-Phosphoribosylamine + Diphosphate + L-Glutamate <=> L-Glutamine + 5-Phospho-alpha-D-ribose 1-diphosphate + H2O (R01072, EC 2.4.2.14). Catalysed by amidophosphoribosyltransferase: AN232_12255.
(S)-1-Pyrroline-5-carboxylate <=> L-Glutamate. (S)-1-Pyrroline-5-carboxylate + NAD+ + 2 H2O <=> L-Glutamate + NADH + H+ (R00707, EC 1.2.1.88). Catalysed by RHH-type transcriptional regulator, proline utilization regulon repressor / proline dehydrogenase / delta 1-pyrroline-5-carboxylate dehydrogenase: putA (AN232_20620).
(S)-1-Pyrroline-5-carboxylate <=> L-Glutamate. (S)-1-Pyrroline-5-carboxylate + NADP+ + 2 H2O <=> L-Glutamate + NADPH + H+ (R00708, EC 1.2.1.88). Catalysed by RHH-type transcriptional regulator, proline utilization regulon repressor / proline dehydrogenase / delta 1-pyrroline-5-carboxylate dehydrogenase: putA.
L-Alanine <=> Pyruvate. L-Alanine + 2-Oxoglutarate <=> Pyruvate + L-Glutamate (R00258, EC 2.6.1.2). Catalysed by alanine-synthesizing transaminase: AN232_12365.
2-Oxosuccinamate => Oxaloacetate. 2-Oxosuccinamate + H2O <=> Oxaloacetate + Ammonia (R00348, EC 3.5.1.3). Catalysed by omega-amidase: AN232_25320.
L-Aspartate <=> Oxaloacetate. L-Aspartate + 2-Oxoglutarate <=> Oxaloacetate + L-Glutamate (R00355, EC 2.6.1.1). Catalysed by aspartate aminotransferase: AN232_21760.
L-Aspartate => Oxaloacetate. L-Aspartate + H2O + Oxygen <=> Oxaloacetate + Ammonia + Hydrogen peroxide (R00357, EC 1.4.3.16). Catalysed by L-aspartate oxidase: AN232_10695.
L-Aspartate => L-Asparagine. ATP + L-Aspartate + Ammonia <=> AMP + Diphosphate + L-Asparagine (R00483, EC 6.3.1.1). Catalysed by aspartate--ammonia ligase: AN232_04285.
L-Asparagine => L-Aspartate. L-Asparagine + H2O <=> L-Aspartate + Ammonia (R00485, EC 3.5.1.1). Catalysed by L-asparaginase: AN232_05660, AN232_08550, AN232_19480; L-asparaginase / beta-aspartyl-peptidase: AN232_22165.
L-Aspartate => Fumarate. L-Aspartate <=> Fumarate + Ammonia (R00490, EC 4.3.1.1). Catalysed by aspartate ammonia-lyase: aspA (AN232_01840), AN232_02815.
L-Aspartate <=> D-Aspartate (R00491, EC 5.1.1.13). Catalysed by aspartate racemase: AN232_12990.
L-Aspartate <=> L-Asparagine. ATP + L-Aspartate + L-Glutamine + H2O <=> AMP + Diphosphate + L-Asparagine + L-Glutamate (R00578, EC 6.3.5.4). Catalysed by asparagine synthase (glutamine-hydrolysing): asnB (AN232_23010).
L-Aspartate => N6-(1,2-Dicarboxyethyl)-AMP. GTP + IMP + L-Aspartate <=> GDP + Orthophosphate + N6-(1,2-Dicarboxyethyl)-AMP (R01135, EC 6.3.4.4). Catalysed by adenylosuccinate synthase: purA (AN232_01640).
N6-(1,2-Dicarboxyethyl)-AMP => Fumarate. N6-(1,2-Dicarboxyethyl)-AMP <=> Fumarate + AMP (R01083, EC 4.3.2.2). Catalysed by adenylosuccinate lyase: AN232_19830.
L-Aspartate => N-Carbamoyl-L-aspartate. Carbamoyl phosphate + L-Aspartate <=> Orthophosphate + N-Carbamoyl-L-aspartate (R01397, EC 2.1.3.2). Catalysed by aspartate carbamoyltransferase catalytic subunit: AN232_01060; aspartate carbamoyltransferase regulatory subunit: AN232_01065.
L-Aspartate => N-(L-Arginino)succinate. ATP + L-Citrulline + L-Aspartate <=> AMP + Diphosphate + N-(L-Arginino)succinate (R01954, EC 6.3.4.5). Catalysed by argininosuccinate synthase: AN232_07430.
N-(L-Arginino)succinate => Fumarate. N-(L-Arginino)succinate <=> Fumarate + L-Arginine (R01086, EC 4.3.2.1). Catalysed by argininosuccinate lyase: AN232_03155.

## Compounds on the reference map, across all species
Ammonia; Pyruvate; L-Glutamate; 2-Oxoglutarate; Oxaloacetate; L-Alanine; Succinate; L-Aspartate; L-Glutamine; Fumarate; L-Asparagine; Citrate; Carbamoyl phosphate; Succinate semialdehyde; 4-Aminobutanoate; D-Glucosamine 6-phosphate; D-Aspartate; N-Carbamoyl-L-aspartate; 2-Oxoglutaramate; N-Acetyl-L-aspartate; 2-Oxosuccinamate; 5-Phosphoribosylamine; N-(L-Arginino)succinate; N6-(1,2-Dicarboxyethyl)-AMP; (S)-1-Pyrroline-5-carboxylate; N-Acetylaspartylglutamate; beta-Citryl-L-glutamate; N-Acetylaspartylglutamylglutamate

## Related pathways
Glycolysis / Gluconeogenesis; Citrate cycle (TCA cycle); Arginine biosynthesis; Purine metabolism; Pyrimidine metabolism; Glycine, serine and threonine metabolism; Monobactam biosynthesis; Lysine biosynthesis; Arginine and proline metabolism; Histidine metabolism; beta-Alanine metabolism; Cyanoamino acid metabolism; D-Amino acid metabolism; Glutathione metabolism; Amino sugar and nucleotide sugar metabolism; Pyruvate metabolism; Glyoxylate and dicarboxylate metabolism; Butanoate metabolism; C5-Branched dibasic acid metabolism; Nicotinate and nicotinamide metabolism; Pantothenate and CoA biosynthesis; Porphyrin metabolism; Nitrogen metabolism
